KBase model GCF_000010185.1: Nicotinate and nicotinamide metabolism
Organism: Finegoldia magna ATCC 29328
10 reactions and 9 genes.
The model file names no subsystems; reactions are grouped by the subsystem or pathway that their identifiers have in BiGG, VMH, KEGG or MetaCyc, so a group may be only a fragment of its pathway.

1. N-Ribosylnicotinamide:orthophosphate ribosyltransferase, EC 2.4.2.1
   Phosphate + N-Ribosylnicotinamide ⇌ H+ + Nicotinamide + Ribose 1-phosphate  (cytosol)
   Genes: FMG_RS02145 and FMG_RS06760
   KEGG R02294

2. Nicotinamide amidohydrolase, EC 3.5.1.19, 3.5.1.4
   H2O + Nicotinamide → NH3 + Niacin  (cytosol)
   Genes: FMG_RS08285
   KEGG R01268

3. Nicotinate D-ribonucleoside:orthophosphate ribosyltransferase, EC 2.4.2.1
   Phosphate + Nicotinate D-ribonucleoside ⇌ H+ + Niacin + Ribose 1-phosphate  (cytosol)
   Genes: FMG_RS02145 and FMG_RS06760
   KEGG R02295

4. Nicotinate D-ribonucleotide:diphosphate phosphoribosyltransferase, EC 2.4.2.11
   PPi + Nicotinate ribonucleotide ⇌ PRPP + Niacin  (cytosol)
   Genes: FMG_RS09130 and FMG_RS02115 and FMG_RS07955
   KEGG R01724

5. Nicotinate-nucleotide:pyrophosphate phosphoribosyltransferase (carboxylating), EC 2.4.2.19
   H+ + PRPP + Quinolinate → CO2 + PPi + Nicotinate ribonucleotide  (cytosol)
   KEGG R03348

6. ATP:nicotinamide-nucleotide adenylyltransferase, EC 2.7.7.1, 2.7.7.18
   ATP + Nicotinate ribonucleotide ⇌ PPi + Deamido-NAD  (cytosol)
   Genes: FMG_RS01965
   KEGG R03005

7. deamido-NAD+:ammonia ligase (AMP-forming), EC 6.3.1.5, 6.3.5.1
   ATP + NH3 + Deamido-NAD → NAD + PPi + AMP + 2 H+  (cytosol)
   Genes: FMG_RS04780
   KEGG R00189

8. ATP:NAD+ 2'-phosphotransferase, EC 2.7.1.23
   ATP + NAD ⇌ NADP + ADP + H+  (cytosol)
   Genes: FMG_RS05435
   KEGG R00104

9. L-aspartate:oxygen oxidoreductase, EC 1.4.3.16
   O2 + L-Aspartate → H2O2 + H+ + Iminoaspartate  (cytosol)
   KEGG R00481

10. glycerone phosphate:iminosuccinate alkyltransferase (cyclizing), EC 2.5.1.72
   Glycerone-phosphate + Iminoaspartate → 2 H2O + Phosphate + Quinolinate  (cytosol)
   KEGG R04292